One subsystem of AGORA2 Staphylococcus aureus M1198, a genome-scale metabolic model of Staphylococcus aureus M1198, version 2.01: 19 reactions and 20 genes.

1. Methyltransferase, EC 2.1.1.-
   5 Methyltetrahydropteroyltri L glutamate + S-Adenosyl-L-homocysteine + H+ <=> S-Adenosyl-L-methionine + Tetrahydropteroyltri L glutamate  (cytosol)
   Genes: U73_RS14975
   MetaNetX MNXR29256

2. S-adenosylhomocysteine nucleosidase reversible, EC 3.2.2.9
   S-Adenosyl-L-homocysteine + H2O <=> Adenine + S-Ribosyl-L-homocysteine  (cytosol)
   Genes: U73_RS07455 and U73_RS07455
   MetaNetX MNXR579

3. S-ribosylhomocysteine cleavage enzyme, EC 4.4.1.21
   S-Ribosyl-L-homocysteine => 4,5-dihydroxy-2,3-pentanedione + L-homocysteine  (cytosol)
   Genes: U73_RS10425
   MetaNetX MNXR4623

4. Cystathionine Beta-Synthase, EC 4.2.1.22
   L-homocysteine + L-serine => L-cystathionine + H2O  (cytosol)
   Genes: 1158474.3.2255_8.peg or 1158474.3.2310_5.peg
   Rhea 10115; KEGG R01290; MetaNetX MNXR97019

5. Cystathionine G-Lyase, EC 4.4.1.1
   L-cystathionine + H2O => 2-Oxobutanoate + L-cysteine + Ammonium  (cytosol)
   Genes: U73_RS15355
   Rhea 14008; KEGG R01001; MetaNetX MNXR97012

6. O-succinylhomoserine lyase (elimination), reversible, EC 4.2.99.9
   H2O + O-Succinyl-L-homoserine <=> 2-Oxobutanoate + H+ + Ammonium + Succinate  (cytosol)
   Genes: U73_RS14990
   MetaNetX MNXR84197

7. O-succinylhomoserine lyase reversible, EC 4.2.99.9
   L-cysteine + O-Succinyl-L-homoserine <=> L-cystathionine + H+ + Succinate  (cytosol)
   Genes: U73_RS14990
   MetaNetX MNXR15065

8. cystathionine b-lyase, EC 4.4.1.8
   L-cystathionine + H2O => L-homocysteine + Ammonium + Pyruvate  (cytosol)
   Genes: U73_RS14985
   MetaNetX MNXR93712

9. Methionine Synthase, EC 2.1.1.13
   5-Methyltetrahydrofolate + L-homocysteine => H+ + L-methionine + 5,6,7,8-Tetrahydrofolate  (cytosol)
   Rhea 11175; KEGG R00946; MetaNetX MNXR101481

10. Methionine Adenosyltransferase, EC 2.5.1.6
   ATP + H2O + L-methionine => S-Adenosyl-L-methionine + phosphate + Diphosphate  (cytosol)
   Genes: U73_RS08365
   Rhea 21083; KEGG R00177; MetaNetX MNXR101407

11. L-methionine-S-oxide reductase, reversible, EC 1.8.4.13, 1.8.4.14
   L-Methionine Sulfoxide + Reduced thioredoxin <=> H2O + L-methionine + Oxidized thioredoxin  (cytosol)
   Genes: U73_RS06615 or U73_RS13020
   MetaNetX MNXR83306

12. cysteine synthase (Thiosulfate), EC 2.5.1.47
   O-Acetyl-L-serine + Reduced thioredoxin + thiosulfate(2-) <=> Acetate + L-cysteine + H+ + Sulfite + Oxidized thioredoxin  (cytosol)
   Genes: U73_RS13800 or U73_RS15630
   MetaNetX MNXR82091

13. Cysteine Desulfhydrase, EC 4.4.1.1
   L-cysteine + H2O => Hydrogen sulfide + Ammonium + Pyruvate  (cytosol)
   Genes: U73_RS15355 or U73_RS14985
   MetaNetX MNXR82085

14. cysteine synthase, EC 2.5.1.47
   O-Acetyl-L-serine + Hydrogen sulfide => Acetate + L-cysteine + H+  (cytosol)
   Genes: 1158474.3.2255_8.peg or 1158474.3.2310_5.peg
   MetaNetX MNXR30965

15. O-Acetyl-L-homoserine succinate-lyase (adding cysteine), EC 2.5.1.48
   O-Acetyl-L-homoserine + L-cysteine => Acetate + L-cystathionine + H+  (cytosol)
   Genes: 1158474.3.2180.peg
   MetaNetX MNXR79604

16. 5 methyltetrahydropteroyltriglutamate homocysteine S methyltransferase, EC 2.1.1.14
   5 Methyltetrahydropteroyltri L glutamate + L-homocysteine => L-methionine + Tetrahydropteroyltri L glutamate  (cytosol)
   Genes: 1158474.3.2177_18.peg
   MetaNetX MNXR7613

17. homoserine O-trans-acetylase, EC 2.3.1.31
   Acetyl-CoA + L-homoserine <=> O-Acetyl-L-homoserine + CoA  (cytosol)
   Genes: 1158474.3.1841.peg
   MetaNetX MNXR3046

18. Serine acetyltransferase (EC 2.3.1.30)
   Acetyl-CoA + L-serine => O-Acetyl-L-serine + CoA  (cytosol)
   Genes: 1158474.3.2326_1.peg or 1158474.3.488_3.peg
   MetaNetX MNXR4808

19. L-Serine Ammonia-Lyase Ec:4.3.1.17
   L-serine => Ammonium + Pyruvate  (cytosol)
   Genes: U73_RS12370 and U73_RS12375
   MetaNetX MNXR84190

Subsystem: Methionine and cysteine metabolism